Reactions with no subsystem in Lentilactobacillus parabuchneri (part 2 of 2)
Subsystem of Lactobacillus parabuchneri strain FAM21829 (Tjmoutinho/Lactobacillus), a genome-scale metabolic model of Lentilactobacillus parabuchneri. It holds 288 reactions and 219 genes.

- UTP + D-fructose-6-phosphate <=> UDP + H+ + D-fructose-1,6-bisphosphate in the cytosol. UTP:D-fructose-6-phosphate 1-phosphotransferase (EC 2.7.1.11), encoded by 152331_._19_._peg_._1492 or 152331_._19_._peg_._1959.
- ADP + D-fructose-6-phosphate <=> AMP + 2 H+ + D-fructose-1,6-bisphosphate in the cytosol. ADP:D-fructose-6-phosphate 1-phosphotransferase (EC 2.7.1.146), encoded by 152331_._19_._peg_._51 or 152331_._19_._peg_._764 or 152331_._19_._peg_._770.
- CTP + D-fructose-6-phosphate <=> H+ + CDP + D-fructose-1,6-bisphosphate in the cytosol. CTP:D-fructose-6-phosphate 1-phosphotransferase (EC 2.7.1.11), encoded by 152331_._19_._peg_._1492 or 152331_._19_._peg_._1959.
- D-glucose-6-phosphate <=> D-fructose-6-phosphate in the cytosol. D-glucose-6-phosphate aldose-ketose-isomerase (EC 5.3.1.9), encoded by 152331_._19_._peg_._981.
- H2O + Maltoheptaose <=> D-Glucose + Maltohexaose in the cytosol. Maltodextrin glucosidase (maltoheptaose), encoded by 152331_._19_._peg_._1405.
- H2O + alpha-Methyl-D-glucoside <=> D-Glucose + Methanol in the cytosol. beta-glucosidase (methyl-alpha-D-glucoside) (EC 3.2.1.21), encoded by 152331_._19_._peg_._891.
- H2O + beta-Methylglucoside <=> D-Glucose + Methanol in the cytosol. beta-glucosidase (EC 3.2.1.21), encoded by 152331_._19_._peg_._891.
- ATP + Nucleoside phosphate <=> ADP + NDP in the cytosol. ATP:nucleoside-phosphate phosphotransferase (EC 2.7.4.4), encoded by 152331_._19_._peg_._2156.
- ATP + 1,2-Diacyl-sn-glycerol ditetradec-7-enoyl <=> ADP + 1,2-ditetradec-7-enoyl-sn-glycerol 3-phosphate in the cytosol. diacylglycerol kinase (n-C14:1) (EC 2.7.1.107), encoded by 152331_._19_._peg_._2282.
- CTP + 1,2-ditetradec-7-enoyl-sn-glycerol 3-phosphate <=> PPi + H+ + CDP-1,2-ditetradec-7-enoylglycerol in the cytosol. CDP-diacylglycerol synthetase (n-C14:1) (EC 2.7.7.41), encoded by 152331_._19_._peg_._2322.
- NAD + (R)-Mandelate <=> NADH + H+ + Benzoylformate in the cytosol. rxn02687 (EC 1.1.1.379, 1.2.1.-), encoded by 152331_._19_._peg_._1244.
- ATP + Volemulose <=> ADP + Sedoheptulose 1-phosphate in the cytosol. ATP:sedoheptulose 1-phosphotransferase (EC 2.7.1.3), encoded by 152331_._19_._peg_._1420.
- NADH + 2 H+ + Riboflavin <=> NAD + Reduced riboflavin in the cytosol. reduced-riboflavin:NAD+ oxidoreductase (EC 1.5.1.30, 1.5.1.41), encoded by 152331_._19_._peg_._2148.
- H+ + ALCTT => CO2 + ACTN in the cytosol. 2-Acetolactate carboxy-lyase (EC 4.1.1.5), encoded by 152331_._19_._peg_._650 or 152331_._19_._peg_._811.
- NAD + TTP <=> NADP + H+ + dTDP in the cytosol. NAD kinase (dTTP) (EC 2.7.1.23), encoded by 152331_._19_._peg_._102.
- H2O + gly-pro-L => Glycine + L-Proline in the cytosol. methionyl aminopeptidase, encoded by 152331_._19_._peg_._1204.
- L-Lactate + Ubiquinone-8 => Pyruvate + Ubiquinol-8 in the cytosol. lactate oxidation (EC 1.1.2.3), encoded by 152331_._19_._peg_._1660 or 152331_._19_._peg_._535 or 152331_._19_._peg_._538 or 152331_._19_._peg_._541.
- TPP + ALCTT <=> Pyruvate + 2-Hydroxyethyl-ThPP in the cytosol. 2-Acetolactate pyruvate-lyase (carboxylating) (EC 2.2.1.6), encoded by 152331_._19_._peg_._810.
- Citramalyl-CoA <=> H2O + Itaconyl-CoA in the cytosol. Citramalyl-CoA hydro-lyase (EC 4.2.1.56), encoded by 152331_._19_._peg_._751.
- ATP + 1,2-Diisopentadecanoyl-sn-glycerol <=> ADP + 1,2-diisopentadecanoyl-sn-glycerol 3-phosphate in the cytosol. isopentadecanoyl-Diacylglycerol kinase (EC 2.7.1.107), encoded by 152331_._19_._peg_._2282.
- CTP + 1,2-diisopentadecanoyl-sn-glycerol 3-phosphate <=> PPi + H+ + CDP-1,2-diisopentadecanoylglycerol in the cytosol. isopentadecanoyl-phosphatidate cytidylyltransferase (EC 2.7.7.41), encoded by 152331_._19_._peg_._2322.
- H2O + H+ + Biuret <=> CO2 + NH3 + Urea in the cytosol. Biuret amidohydrolase (EC 3.5.1.84), encoded by 152331_._19_._peg_._44.
- D-Ribose <=> D-Ribulose in the cytosol. D-ribose aldose-ketose-isomerase (EC 5.3.1.20), encoded by 152331_._19_._peg_._1013.
- ATP + 1,2-Diacyl-sn-glycerol dioctadec-11-enoyl <=> ADP + 1,2-dioctadec-11-enoyl-sn-glycerol 3-phosphate in the cytosol. diacylglycerol kinase (n-C18:1) (EC 2.7.1.107), encoded by 152331_._19_._peg_._2282.
- CTP + 1,2-dioctadec-11-enoyl-sn-glycerol 3-phosphate <=> PPi + H+ + CDP-1,2-dioctadec-11-enoylglycerol in the cytosol. CDP-diacylglycerol synthetase (n-C18:1) (EC 2.7.7.41), encoded by 152331_._19_._peg_._2322.
- ATP + 1,2-Diacyl-sn-glycerol dihexadecanoyl <=> ADP + 1,2-dihexadecanoyl-sn-glycerol 3-phosphate in the cytosol. diacylglycerol kinase (n-C16:0) (EC 2.7.1.107), encoded by 152331_._19_._peg_._2282.
- CTP + 1,2-dihexadecanoyl-sn-glycerol 3-phosphate <=> PPi + H+ + CDP-1,2-dihexadecanoylglycerol in the cytosol. CDP-diacylglycerol synthetase (n-C16:0) (EC 2.7.7.41), encoded by 152331_._19_._peg_._2322.
- NADH + H+ + 14-methyl-trans-pentadec-2-enoyl-ACP => NAD + 14-methyl-pentadecanoyl-ACP in the cytosol. 14-methyl-trans-pentadec-2-enoyl-ACP:NAD+ oxidoreductase (A-specific) (EC 1.3.1.0), encoded by 152331_._19_._peg_._1569.
- ATP + NH3 + Undecaprenyl-diphospho-N-acetylmuramoyl-(N-acetylglucosamine)-L-alanyl-D-glutamyl-L-lysyl-D-alanyl-D-alanine => ADP + Phosphate + H+ + Undecaprenyl-diphospho-N-acetylmuramoyl-(N-acetylglucosamine)-L-alanyl-D-glutaminyl-L-lysyl-D-alanyl-D-alanine in the cytosol. Undecaprenyl-diphospho-N-acetylmuramoyl-(N-acetylglucosamine)- (EC 6.3.1.2), encoded by 152331_._19_._peg_._2134.
- NADH + H+ + 10-methyl-trans-undec-2-enoyl-ACP => NAD + 10-methyl-undecanoyl-ACP in the cytosol. 10-methyl-trans-undec-2-enoyl-ACP:NAD+ oxidoreductase (A-specific) (EC 1.3.1.0), encoded by 152331_._19_._peg_._1569.
- Malonyl-acyl-carrierprotein- + 10-methyl-undecanoyl-ACP => CO2 + ACP + 12-methyl-3-oxo-tridecanoyl-ACP in the cytosol. 10-methyl-undecanoyl-ACP:malonyl-[acyl-carrier-protein] C-acyltransferase (decarboxylating) (EC 2.3.1.0), encoded by 152331_._19_._peg_._1559 and 152331_._19_._peg_._1563.
- NADH + H+ + 6-methyl-trans-hept-2-enoyl-ACP => NAD + 6-methyl-heptanoyl-ACP in the cytosol. 6-methyl-trans-hept-2-enoyl-ACP:NAD+ oxidoreductase (A-specific) (EC 1.3.1.0), encoded by 152331_._19_._peg_._1569.
- Malonyl-acyl-carrierprotein- + 6-methyl-heptanoyl-ACP => CO2 + ACP + 8-methyl-3-oxo-nonanoyl-ACP in the cytosol. 6-methyl-heptanoyl-ACP:malonyl-[acyl-carrier-protein] C-acyltransferase (decarboxylating) (EC 2.3.1.0), encoded by 152331_._19_._peg_._1559 and 152331_._19_._peg_._1563.
- H+ + dATP + GMP <=> GDP + dADP in the cytosol. guanylate kinase (GMP:dATP), encoded by 152331_._19_._peg_._2156.
- NAD + 5beta-Cholestane-3alpha,7alpha,26-triol <=> NADH + H+ + 3alpha,7alpha-Dihydroxy-5beta-cholestan-26-al in the cytosol. rxn03282 (EC 1.1.1.1), encoded by 152331_._19_._peg_._1073 or 152331_._19_._peg_._1440 or 152331_._19_._peg_._1896 or 152331_._19_._peg_._2106 or 152331_._19_._peg_._2487.
- H2O + Brachiose => 2 D-Glucose in the cytosol. Isomaltose 6-alpha-D-glucanohydrolase (EC 3.2.1.10), encoded by 152331_._19_._peg_._1405.
- => RNA transcription in the cytosol. RNA transcription, encoded by 152331_._19_._peg_._1496 and 152331_._19_._peg_._1497 and 152331_._19_._peg_._1527 and 152331_._19_._peg_._2173 and 152331_._19_._peg_._2276 and 152331_._19_._peg_._2317 and 152331_._19_._peg_._834 and 152331_._19_._peg_._835 and 152331_._19_._peg_._858.
- H2O + N-Methylhexanamide <=> Methanamine + Hexanoate in the cytosol. N-Methylhexanamide amidohydrolase (EC 3.5.1.39), encoded by 152331_._19_._peg_._2385.
- alpha-D-Hexose 1-phosphate <=> alpha-D-Hexose 6-phosphate in the cytosol. alpha-D-Hexose 1-phosphate 1,6-phosphomutase (EC 5.4.2.2), encoded by 152331_._19_._peg_._1961.
- Acetyl-CoA + Maltose => CoA + Acetyl-maltose in the cytosol. Acetyl-CoA:maltose O-acetyltransferase (EC 2.3.1.79), encoded by 152331_._19_._peg_._1130 or 152331_._19_._peg_._2511.
- H2O + Ala-Leu => L-Alanine + L-Leucine in the cytosol. aminopeptidase (EC 3.4.13.18), encoded by 152331_._19_._peg_._1204.
- 24 CDPglycerol + Diglucosyl-1,2 diisotetradecanoylglycerol <=> 24 CMP + 24 H+ + Isotetradecanoyllipoteichoic acid (n=24), linked, unsubstituted in the cytosol. isotetradecanoyl-lipoteichoic acid synthesis (n=24), linked, unsubstituted (EC 2.7.8.12), encoded by 152331_._19_._peg_._2289.
- 24 ATP + 24 D-Alanine + Isotetradecanoyllipoteichoic acid (n=24), linked, unsubstituted => 24 PPi + 24 AMP + 48 H+ + Isotetradecanoyllipoteichoic acid (n=24), linked, D-alanine substituted in the cytosol. isotetradecanoyl-lipoteichoic acid synthesis (n=24), unlinked, D-alanine substituted, encoded by 152331_._19_._peg_._717.
- NAD + Secondary alcohol <=> NADH + H+ + Ketone in the cytosol. Secondary_alcohol:NAD+ oxidoreductase (EC 1.1.1.1), encoded by 152331_._19_._peg_._1073 or 152331_._19_._peg_._1440 or 152331_._19_._peg_._1896 or 152331_._19_._peg_._2106 or 152331_._19_._peg_._2487.
- => Protein biosynthesis in the cytosol. Protein biosynthesis, encoded by (152331_._19_._peg_._1826 or 152331_._19_._peg_._2124 or 152331_._19_._peg_._489) and (152331_._19_._peg_._2295 or 152331_._19_._peg_._731) and 152331_._19_._peg_._119 and 152331_._19_._peg_._1493 and 152331_._19_._peg_._1499 and 152331_._19_._peg_._1500 and 152331_._19_._peg_._1502 and 152331_._19_._peg_._1503 and 152331_._19_._peg_._1504 and 152331_._19_._peg_._1505 and 152331_._19_._peg_._1506 and 152331_._19_._peg_._1507 and 152331_._19_._peg_._1508 and 152331_._19_._peg_._1509 and 152331_._19_._peg_._1510 and 152331_._19_._peg_._1511 and 152331_._19_._peg_._1512 and 152331_._19_._peg_._1513 and 152331_._19_._peg_._1514 and 152331_._19_._peg_._1515 and 152331_._19_._peg_._1516 and 152331_._19_._peg_._1517 and 152331_._19_._peg_._1518 and 152331_._19_._peg_._1519 and 152331_._19_._peg_._1520 and 152331_._19_._peg_._1521 and 152331_._19_._peg_._1525 and 152331_._19_._peg_._1526 and 152331_._19_._peg_._1528 and 152331_._19_._peg_._1533 and 152331_._19_._peg_._1534 and 152331_._19_._peg_._1543 and 152331_._19_._peg_._1544 and 152331_._19_._peg_._1545 and 152331_._19_._peg_._1623 and 152331_._19_._peg_._1629 and 152331_._19_._peg_._1648 and 152331_._19_._peg_._1667 and 152331_._19_._peg_._1672 and 152331_._19_._peg_._1820 and 152331_._19_._peg_._1821 and 152331_._19_._peg_._1831 and 152331_._19_._peg_._1832 and 152331_._19_._peg_._1949 and 152331_._19_._peg_._2066 and 152331_._19_._peg_._2092 and 152331_._19_._peg_._2094 and 152331_._19_._peg_._2095 and 152331_._19_._peg_._2115 and 152331_._19_._peg_._2116 and 152331_._19_._peg_._2142 and 152331_._19_._peg_._2144 and 152331_._19_._peg_._2160 and 152331_._19_._peg_._2167 and 152331_._19_._peg_._2178 and 152331_._19_._peg_._2182 and 152331_._19_._peg_._2222 and 152331_._19_._peg_._2278 and 152331_._19_._peg_._2279 and 152331_._19_._peg_._2286 and 152331_._19_._peg_._2294 and 152331_._19_._peg_._2328 and 152331_._19_._peg_._2371 and 152331_._19_._peg_._2400 and 152331_._19_._peg_._2406 and 152331_._19_._peg_._26 and 152331_._19_._peg_._27 and 152331_._19_._peg_._79 and 152331_._19_._peg_._840 and 152331_._19_._peg_._845 and 152331_._19_._peg_._847 and 152331_._19_._peg_._857 and 152331_._19_._peg_._939.
- H2O + GM2 <=> Neu5Ac + GA2 in the cytosol. rxn06752 (EC 3.2.1.18), encoded by 152331_._19_._peg_._891.
- Neu5Ac + LacCer <=> H2O + GM3 in the cytosol. rxn06394 (EC 3.2.1.18), encoded by 152331_._19_._peg_._891.
- H2O + GT1b <=> Neu5Ac + GD1b in the cytosol. rxn03467 (EC 3.2.1.18), encoded by 152331_._19_._peg_._891.
- Neu5Ac + GM1 <=> H2O + GD1a in the cytosol. rxn06760 (EC 3.2.1.18), encoded by 152331_._19_._peg_._891.
- CMP-N-acetylneuraminate + GD1a <=> CMP + H+ + GT1b in the cytosol. rxn03185 (EC 2.4.99.8), encoded by 152331_._19_._peg_._2151.
- CMP-N-acetylneuraminate + GM1 <=> CMP + H+ + GD1b in the cytosol. rxn06759 (EC 2.4.99.8), encoded by 152331_._19_._peg_._2151.
- ATP + 1,2-Diisohexadecanoyl-sn-glycerol <=> ADP + 1,2-diisohexadecanoyl-sn-glycerol 3-phosphate in the cytosol. isohexadecanoyl-Diacylglycerol kinase (EC 2.7.1.107), encoded by 152331_._19_._peg_._2282.
- CTP + 1,2-diisohexadecanoyl-sn-glycerol 3-phosphate <=> PPi + H+ + CDP-1,2-diisohexadecanoylglycerol in the cytosol. isohexadecanoyl-phosphatidate cytidylyltransferase (EC 2.7.7.41), encoded by 152331_._19_._peg_._2322.
- 5 H2O + Dextrin => 6 D-Glucose in the cytosol. Maltodextrin glucosidase (dextrin), encoded by 152331_._19_._peg_._1405.
- UDP-glucosamine <=> UDP-galactosamine in the cytosol. UDPglucosamine 4-epimerase (EC 5.1.3.16), encoded by 152331_._19_._peg_._1836.
- H2O + Arbutin-6P <=> D-glucose-6-phosphate + Quinol in the cytosol. Arbutin 6-phosphate glucohydrolase (EC 3.2.1.86), encoded by 152331_._19_._peg_._2605 or 152331_._19_._peg_._2606.
- Phosphate + Trehalose 6-phosphate <=> D-glucose-6-phosphate + beta-D-Glucose 1-phosphate in the cytosol. trehalose 6-phosphate:phosphate b-D-glucosyltransferase (EC 2.4.1.216), encoded by 152331_._19_._peg_._1962.
- H2O + Salicin-6P => D-glucose-6-phosphate + Saligenin in the cytosol. 6-phospho-beta-glucosidase, encoded by 152331_._19_._peg_._2605 or 152331_._19_._peg_._2606.
- ATP + Phycite <=> ADP + D-Erythritol 4-phosphate in the cytosol. ATP:erythritol 4-phosphotransferase (EC 2.7.1.27), encoded by 152331_._19_._peg_._2235 or 152331_._19_._peg_._284.
- hexadecanoyl-acp + Malonyl-acyl-carrierprotein- => CO2 + ACP + 3-Oxooctodecanoyl-ACP in the cytosol. 3-Oxooctodecanoyl-ACP:malonyl-[acyl-carrier-protein] C-acyltransferase (decarboxylating) (EC 2.3.1.0), encoded by 152331_._19_._peg_._1559 and 152331_._19_._peg_._1563.
- H2O + 5-Hydroxyisourate => CO2 + H+ + (R)-Allantoin in the cytosol. rxn04132, no gene assigned.
- L-Lactate + Menaquinone 8 => Pyruvate + Menaquinol 8 in the cytosol. L-Lactate dehydrogenase (menaquinone) (EC 1.1.2.3), encoded by 152331_._19_._peg_._1660 or 152331_._19_._peg_._535 or 152331_._19_._peg_._538 or 152331_._19_._peg_._541.
- ATP + Viomycin <=> ADP + H+ + O-Phosphoviomycin in the cytosol. ATP:viomycin O-phosphotransferase (EC 2.7.1.103), encoded by 152331_._19_._peg_._2282.
- ATP + 1,2-Dianteisopentadecanoyl-sn-glycerol <=> ADP + 1,2-dianteisopentadecanoyl-sn-glycerol 3-phosphate in the cytosol. anteisopentadecanoyl-Diacylglycerol kinase (EC 2.7.1.107), encoded by 152331_._19_._peg_._2282.
- CTP + 1,2-dianteisopentadecanoyl-sn-glycerol 3-phosphate <=> PPi + H+ + CDP-1,2-dianteisopentadecanoylglycerol in the cytosol. anteisopentadecanoyl-phosphatidate cytidylyltransferase (EC 2.7.7.41), encoded by 152331_._19_._peg_._2322.
- 24 CDPglycerol + Diglucosyl-1,2 dianteisopentadecanoylglycerol <=> 24 CMP + 24 H+ + Anteisopentadecanoyllipoteichoic acid (n=24), linked, unsubstituted in the cytosol. anteisopentadecanoyl-lipoteichoic acid synthesis (n=24), linked, unsubstituted (EC 2.7.8.12), encoded by 152331_._19_._peg_._2289.
- 24 ATP + 24 D-Alanine + Anteisopentadecanoyllipoteichoic acid (n=24), linked, unsubstituted => 24 PPi + 24 AMP + 47 H+ + Anteisopentadecanoyllipoteichoic acid (n=24), linked, D-alanine substituted in the cytosol. anteisopentadecanoyl-lipoteichoic acid synthesis (n=24), unlinked, D-alanine substituted, encoded by 152331_._19_._peg_._717.
- ATP + Protein histidine <=> ADP + H+ + Protein N-pros-phosphohistidine in the cytosol. ATP:protein-L-histidine N(pi)-phosphotransferase (EC 2.7.13.1), encoded by 152331_._19_._peg_._1125 or 152331_._19_._peg_._2346.
- CMP-N-acetylneuraminate + GM2 <=> CMP + H+ + GD2 in the cytosol. rxn06750 (EC 2.4.99.8), encoded by 152331_._19_._peg_._2151.
- NADH + H+ + 4-methyl-trans-pent-2-enoyl-ACP => NAD + 4-methyl-pentanoyl-ACP in the cytosol. 4-methyl-trans-pent-2-enoyl-ACP:NAD+ oxidoreductase (A-specific) (EC 1.3.1.0), encoded by 152331_._19_._peg_._1569.
- Malonyl-acyl-carrierprotein- + 4-methyl-pentanoyl-ACP => CO2 + ACP + 6-methyl-3-oxo-heptanoyl-ACP in the cytosol. 4-methyl-pentanoyl-ACP:malonyl-[acyl-carrier-protein] C-acyltransferase (decarboxylating) (EC 2.3.1.0), encoded by 152331_._19_._peg_._1559 and 152331_._19_._peg_._1563.
- NADH + H+ + 12-methyl-trans-tridec-2-enoyl-ACP => NAD + 12-methyl-tridecanoyl-ACP in the cytosol. 12-methyl-trans-tridec-2-enoyl-ACP:NAD+ oxidoreductase (A-specific) (EC 1.3.1.0), encoded by 152331_._19_._peg_._1569.
- Malonyl-acyl-carrierprotein- + 12-methyl-tridecanoyl-ACP => CO2 + ACP + 14-methyl-3-oxo-pentadecanoyl-ACP in the cytosol. 12-methyl-tridecanoyl-ACP:malonyl-[acyl-carrier-protein] C-acyltransferase (decarboxylating) (EC 2.3.1.0), encoded by 152331_._19_._peg_._1559 and 152331_._19_._peg_._1563.
- Protein serine <=> [Protein]-D-serine in the cytosol. [Protein]-L-serine epimerase (EC 5.1.1.16), encoded by 152331_._19_._peg_._2362.
- ADP + ribose-5-phosphate <=> Phosphate + ADPribose in the cytosol. ADP:D-ribose-5-phosphate adenylyltransferase (EC 2.7.7.35), encoded by 152331_._19_._peg_._1592.
- 24 CDPglycerol + Diglucosyl-1,2 diisopentadecanoylglycerol <=> 24 CMP + 24 H+ + Isopentadecanoyllipoteichoic acid (n=24), linked, unsubstituted in the cytosol. isopentadecanoyl-lipoteichoic acid synthesis (n=24), linked, unsubstituted (EC 2.7.8.12), encoded by 152331_._19_._peg_._2289.
- 24 ATP + 24 D-Alanine + Isopentadecanoyllipoteichoic acid (n=24), linked, unsubstituted => 24 PPi + 24 AMP + 48 H+ + Isopentadecanoyllipoteichoic acid (n=24), linked, D-alanine substituted in the cytosol. isopentadecanoyl-lipoteichoic acid synthesis (n=24), unlinked, D-alanine substituted, encoded by 152331_._19_._peg_._717.
- CMP-N-acetylneuraminate + alpha-N-Acetylneuraminyl-2,3-beta-D-galactosyl-R <=> CMP + H+ + alpha-N-Acetylneuraminyl-2,8-alpha-N-acetylneuraminyl-2,3-beta-D- galactosyl-R in the cytosol. CMP-N-acetylneuraminate:alpha-N-acetylneuraminyl-2,3-beta-D-galactoside alpha-2,8-N-acetylneuraminyltransferase (EC 2.4.99.8), encoded by 152331_._19_._peg_._2151.
- 3-Lysolecithin <=> 2-Lysolecithin in the cytosol. Lysolecithin 2,3-acylmutase (EC 5.4.1.1), encoded by 152331_._19_._peg_._1922.
- NAD + 3-Hydroxyisobutyrate <=> NADH + H+ + 3-Oxo-2-methylpropanoate in the cytosol. 3-Hydroxy-2-methylpropanoate:NAD+ oxidoreductase (EC 1.1.1.31), encoded by 152331_._19_._peg_._1792 or 152331_._19_._peg_._821 or 152331_._19_._peg_._930.
- NAD + Dihydrolipoamide <=> NADH + H+ + Lipoamide in the cytosol. Dihydrolipoamide:NAD+ oxidoreductase (EC 1.8.1.4), encoded by 152331_._19_._peg_._40.
- 2-Oxoglutarate + H+ + Lipoamide <=> CO2 + S-Succinyldihydrolipoamide in the cytosol. 2-oxoglutarate:[dihydrolipoyllysine-residue succinyltransferase]-lipoyllysine 2-oxidoreductase (decarboxylating, acceptor-succinylating) (EC 1.2.4.2), encoded by 152331_._19_._peg_._2630.
- ATP + 1,2-Diacyl-sn-glycerol didodecanoyl <=> ADP + 1,2-didodecanoyl-sn-glycerol 3-phosphate in the cytosol. diacylglycerol kinase (n-C12:0) (EC 2.7.1.107), encoded by 152331_._19_._peg_._2282.
- CTP + 1,2-didodecanoyl-sn-glycerol 3-phosphate <=> PPi + H+ + CDP-1,2-didodecanoylglycerol in the cytosol. CDP-diacylglycerol synthetase (n-C12:0) (EC 2.7.7.41), encoded by 152331_._19_._peg_._2322.
- H2O + cellobiose 6-phoshate => D-Glucose + D-glucose-6-phosphate in the cytosol. 6-phospho-beta-D-glucosyl-(1->4)-D-glucose 6-phosphoglucohydrolase (EC 3.2.1.86), encoded by (152331_._19_._peg_._2605 or 152331_._19_._peg_._2606) or (152331_._19_._peg_._2605 or 152331_._19_._peg_._2606).
- NADH + H+ + 8-methyl-trans-non-2-enoyl-ACP => NAD + 8-methyl-nonanoyl-ACP in the cytosol. 8-methyl-trans-non-2-enoyl-ACP:NAD+ oxidoreductase (A-specific) (EC 1.3.1.0), encoded by 152331_._19_._peg_._1569.
- Malonyl-acyl-carrierprotein- + 8-methyl-nonanoyl-ACP => CO2 + ACP + 10-methyl-3-oxo-undecanoyl-ACP in the cytosol. 8-methyl-nonanoyl-ACP:malonyl-[acyl-carrier-protein] C-acyltransferase (decarboxylating) (EC 2.3.1.0), encoded by 152331_._19_._peg_._1559 and 152331_._19_._peg_._1563.
- 24 CDPglycerol + Diglucosyl-1,2 dimyristoylglycerol <=> 24 CMP + 24 H+ + Myristoyllipoteichoic acid (n=24), linked, unsubstituted in the cytosol. myristoyl-lipoteichoic acid synthesis (n=24), linked, unsubstituted (EC 2.7.8.12), encoded by 152331_._19_._peg_._2289.
- 24 ATP + 24 D-Alanine + Myristoyllipoteichoic acid (n=24), linked, unsubstituted => 24 PPi + 24 AMP + 50 H+ + Myristoyllipoteichoic acid (n=24), linked, D-alanine substituted in the cytosol. myristoyl-lipoteichoic acid synthesis (n=24), unlinked, D-alanine substituted, encoded by 152331_._19_._peg_._717.
- ATP + NH3 + Undecaprenyl-diphospho-N-acetylmuramoyl--N-acetylglucosamine-L-ala-D-glu-meso-2-6-diaminopimeloyl-D-ala-D-ala => ADP + Phosphate + H+ + Undecaprenyl-diphospho-N-acetylmuramoyl-(N-acetylglucosamine)-L-alanyl-D-glutaminyl-meso-2,6-diaminopimeloyl-D-alanyl-D-alanine in the cytosol. Undecaprenyl-diphospho-N-acetylmuramoyl-(N-acetylglucosamine)- (EC 6.3.1.2), encoded by 152331_._19_._peg_._2134.
- 45 CDPglycerol + N-Acetyl-beta-D-mannosaminyl-1,4-N-acetyl-D- glucosaminyldiphosphoundecaprenol <=> 45 CMP + 45 H+ + Prenol-45n teichoic acid in the cytosol. CDP-glycerol:poly(glycerophosphate) glycerophosphotransferase (EC 2.7.8.12), encoded by 152331_._19_._peg_._2289 and 152331_._19_._peg_._2292.
- 45 ATP + 45 D-Alanine + Prenol-45n teichoic acid => 45 PPi + 45 AMP + 90 H+ + Prenol-45n teichoic acid-alanine substituted in the cytosol. D-alanine-poly(phosphoribitol) ligase (EC 6.1.1.13), encoded by 152331_._19_._peg_._717 and 152331_._19_._peg_._719 and 152331_._19_._peg_._720.
- 45 UDP-glucose + Prenol-45n teichoic acid => 45 UDP + Prenol-45n teichoic acid-glucose substituted in the cytosol. Poly(glycerol-phosphate) alpha-glucosyltransferase (EC 2.4.1.52), no gene assigned.
- AMP + Triphosphate <=> ADP + PPi in the cytosol. adenylate kinase (Inorganic triphosphate), encoded by 152331_._19_._peg_._1523.
- H2O + 5-Hydroxyisourate => CO2 + H+ + Allantoin in the cytosol. rxn04133, no gene assigned.
- H2O + Allantoin <=> Allantoate in the cytosol. Allantoin amidohydrolase (EC 3.5.2.5), encoded by 152331_._19_._peg_._1156.
- 24 CDPglycerol + Diglucosyl-1,2 dipalmitoylglycerol <=> 24 CMP + 24 H+ + Palmitoyllipoteichoic acid (n=24), linked, unsubstituted in the cytosol. palmitoyl-lipoteichoic acid synthesis (n=24), linked, unsubstituted (EC 2.7.8.12), encoded by 152331_._19_._peg_._2289.
- 24 ATP + 24 D-Alanine + Palmitoyllipoteichoic acid (n=24), linked, unsubstituted => 24 PPi + 24 AMP + 48 H+ + Palmitoyllipoteichoic acid (n=24), linked, D-alanine substituted in the cytosol. palmitoyl-lipoteichoic acid synthesis (n=24), unlinked, D-alanine substituted, encoded by 152331_._19_._peg_._717.
- H2O + Acetamide => NH3 + Acetate in the cytosol. Acetamide amidohydrolase (EC 3.5.1.4), encoded by 152331_._19_._peg_._1018.
- H2O2 + trdrd => 2 H2O + trdox in the cytosol. hydrogen peroxide reductase (thioredoxin) (EC 1.11.1.-), encoded by Thioredoxin or Thioredoxin.
- ATP + D-Arabinose <=> ADP + H+ + D-Arabinose5-phosphate in the cytosol. ATP:D-arabinose 5-phosphotransferase (EC 2.7.1.54), encoded by 152331_._19_._peg_._750.
- NADH + H+ + trans-Octodec-2-enoyl-ACP => NAD + Octodecanoyl-ACP in the cytosol. trans-Octodec-2-enoyl-ACP:NAD+ oxidoreductase (A-specific) (EC 1.3.1.0), encoded by 152331_._19_._peg_._1569.
- ATP + 1,2-Diisotetradecanoyl-sn-glycerol <=> ADP + 1,2-diisotetradecanoyl-sn-glycerol 3-phosphate in the cytosol. isotetradecanoyl-Diacylglycerol kinase (EC 2.7.1.107), encoded by 152331_._19_._peg_._2282.
- CTP + 1,2-diisotetradecanoyl-sn-glycerol 3-phosphate <=> PPi + H+ + CDP-1,2-diisotetradecanoylglycerol in the cytosol. isotetradecanoyl-phosphatidate cytidylyltransferase (EC 2.7.7.41), encoded by 152331_._19_._peg_._2322.
- ATP + 1,2-Diacyl-sn-glycerol ditetradecanoyl <=> ADP + 1,2-ditetradecanoyl-sn-glycerol 3-phosphate in the cytosol. diacylglycerol kinase (n-C14:0) (EC 2.7.1.107), encoded by 152331_._19_._peg_._2282.
- CTP + 1,2-ditetradecanoyl-sn-glycerol 3-phosphate <=> PPi + H+ + CDP-1,2-ditetradecanoylglycerol in the cytosol. CDP-diacylglycerol synthetase (n-C14:0) (EC 2.7.7.41), encoded by 152331_._19_._peg_._2322.
- 2-Dehydropantoate <=> Formaldehyde + 3-Methyl-2-oxobutanoate in the cytosol. 2-dehydropantoate formaldehyde-lyase (3-methyl-2-oxobutanoate-forming) (EC 2.1.2.11, 4.1.2.12), encoded by 152331_._19_._peg_._426.
- NAD + Formaldehyde + Mycothiol <=> NADH + H+ + S-Formylmycothiol in the cytosol. formaldehyde:NAD+ oxidoreductase (mycothiol-formylating) (EC 1.2.1.-, 1.2.1.66), encoded by 152331_._19_._peg_._1244.
- ATP + 1,2-Diacyl-sn-glycerol dihexadec-9-enoyl <=> ADP + 1,2-dihexadec-9-enoyl-sn-glycerol 3-phosphate in the cytosol. diacylglycerol kinase (n-C16:1) (EC 2.7.1.107), encoded by 152331_._19_._peg_._2282.
- CTP + 1,2-dihexadec-9-enoyl-sn-glycerol 3-phosphate <=> PPi + H+ + CDP-1,2-dihexadec-9-enoylglycerol in the cytosol. CDP-diacylglycerol synthetase (n-C16:1) (EC 2.7.7.41), encoded by 152331_._19_._peg_._2322.
- Isopentenyldiphosphate + all-trans-Hexaprenyl diphosphate => PPi + H+ + all-trans-Heptaprenyl diphosphate in the cytosol. trans-hexaprenyltranstransferase (EC 2.5.1.-, 2.5.1.30), no gene assigned.
- Isopentenyldiphosphate + all-trans-Heptaprenyl diphosphate => PPi + H+ + Farnesylfarnesylgeraniol in the cytosol. rxn12008 (EC 2.5.1.-), no gene assigned.
- H2O + Adenosine 3-5-bisphosphate => Phosphate + AMP in the cytosol. Adenosine 3',5'-bisphosphate 3'-phosphohydrolase (EC 3.1.3.7), no gene assigned.
- H+ + Glycerophosphoethanolamine + ocdca => H2O + 2-Acyl-sn-glycero-3-phosphoethanolamine (n-C18:0) in the cytosol. Lysophospholipase L2 (2-acylglycerophosphoethanolamine, n-C18:0) (EC 3.1.1.5), no gene assigned.
- H+ + ocdca + 2-Acyl-sn-glycero-3-phosphoethanolamine (n-C18:0) => H2O + phosphatidylethanolamine dioctadecanoyl in the cytosol. Phospholipase A1 (phosphatidylethanolamine, n-C18:0) (periplasm) (EC 3.1.1.32), no gene assigned.
- UDP-glucose + 1,2-Dianteisoheptadecanoyl-sn-glycerol => UDP + Monoglucosyl-1,2 dianteisoheptadecanoylglycerol in the cytosol. anteisoheptadecanoyl-UDP-glucosyltransferase (monoglucosyl), no gene assigned.
- UDP-glucose + Monoglucosyl-1,2 dianteisoheptadecanoylglycerol => UDP + Diglucosyl-1,2 dianteisoheptadecanoylglycerol in the cytosol. anteisoheptadecanoyl-UDP-glucosyltransferase (diglucosyl), no gene assigned.
- 24 CDPglycerol + Diglucosyl-1,2 dianteisoheptadecanoylglycerol <=> 24 CMP + 24 H+ + Anteisoheptadecanoyllipoteichoic acid (n=24), linked, unsubstituted in the cytosol. anteisoheptadecanoyl-lipoteichoic acid synthesis (n=24), linked, unsubstituted (EC 2.7.8.12), encoded by 152331_._19_._peg_._2289.
- 24 ATP + 24 D-Alanine + Anteisoheptadecanoyllipoteichoic acid (n=24), linked, unsubstituted => 24 PPi + 24 AMP + 48 H+ + Anteisoheptadecanoyllipoteichoic acid (n=24), linked, D-alanine substituted in the cytosol. anteisoheptadecanoyl-lipoteichoic acid synthesis (n=24), unlinked, D-alanine substituted, encoded by 152331_._19_._peg_._717.
- 24 UDP-N-acetylglucosamine + Anteisoheptadecanoyllipoteichoic acid (n=24), linked, unsubstituted => 24 UDP + Anteisoheptadecanoyllipoteichoic acid (n=24), linked, N-acetyl-D-glucosamine in the cytosol. anteisoheptadecanoyl-lipoteichoic acid synthesis (n=24), linked, N-acetylglucosamine substituted (EC 2.7.8.-), no gene assigned.
- 24 UDP-glucose + Anteisoheptadecanoyllipoteichoic acid (n=24), linked, unsubstituted => 24 UDP + Anteisoheptadecanoyllipoteichoic acid (n=24), linked, glucose substituted in the cytosol. anteisoheptadecanoyl-lipoteichoic acid synthesis (n=24), linked, glucose substituted (EC 2.4.1.52), no gene assigned.
- H2O + 30 UDP-glucose + 30 UDP-N-acetyl-D-galactosamine => 30 UDP + 30 H+ + 30 UMP + tcam in the cytosol. TECA4S, no gene assigned.
- O2 + 2-Octaprenyl-6-methoxyphenol => H2O + 2-Octaprenyl-6-methoxy-1,4-benzoquinone in the cytosol. 2-octaprenyl-6-methoxyphenol hydroxylase, no gene assigned.
- UDP-glucose + 1,2-Diacyl-sn-glycerol dioctadecanoyl => UDP + Monoglucosyl-1,2 distearoylglycerol in the cytosol. stearoyl-UDP-glucosyltransferase (monoglucosyl), no gene assigned.
- UDP-glucose + Monoglucosyl-1,2 distearoylglycerol => UDP + Diglucosyl-1,2 distearoylglycerol in the cytosol. stearoyl-UDP-glucosyltransferase (diglucosyl), no gene assigned.
- 24 CDPglycerol + Diglucosyl-1,2 distearoylglycerol <=> 24 CMP + 24 H+ + Stearoyllipoteichoic acid (n=24), linked, unsubstituted in the cytosol. stearoyl-lipoteichoic acid synthesis (n=24), linked, unsubstituted (EC 2.7.8.12), encoded by 152331_._19_._peg_._2289.
- 24 ATP + 24 D-Alanine + Stearoyllipoteichoic acid (n=24), linked, unsubstituted => 24 PPi + 24 AMP + 48 H+ + Stearoyllipoteichoic acid (n=24), linked, D-alanine substituted in the cytosol. stearoyl-lipoteichoic acid synthesis (n=24), unlinked, D-alanine substituted, encoded by 152331_._19_._peg_._717.
- 24 UDP-N-acetylglucosamine + Stearoyllipoteichoic acid (n=24), linked, unsubstituted => 24 UDP + Stearoyllipoteichoic acid (n=24), linked, N-acetyl-D-glucosamine in the cytosol. stearoyl-lipoteichoic acid synthesis (n=24), linked, N-acetylglucosamine substituted (EC 2.7.8.-), no gene assigned.
- 24 UDP-glucose + Stearoyllipoteichoic acid (n=24), linked, unsubstituted => 24 UDP + Stearoyllipoteichoic acid (n=24), linked, glucose substituted in the cytosol. stearoyl-lipoteichoic acid synthesis (n=24), linked, glucose substituted (EC 2.4.1.52), no gene assigned.
- UDP-glucose + 1,2-Diisoheptadecanoyl-sn-glycerol => UDP + Monoglucosyl-1,2 diisoheptadecanoylglycerol in the cytosol. isoheptadecanoyl-UDP-glucosyltransferase (monoglucosyl), no gene assigned.
- UDP-glucose + Monoglucosyl-1,2 diisoheptadecanoylglycerol => UDP + Diglucosyl-1,2 diisoheptadecanoylglycerol in the cytosol. isoheptadecanoyl-UDP-glucosyltransferase (diglucosyl), no gene assigned.
- 24 CDPglycerol + Diglucosyl-1,2 diisoheptadecanoylglycerol <=> 24 CMP + 24 H+ + Isoheptadecanoyllipoteichoic acid (n=24), linked, unsubstituted in the cytosol. isoheptadecanoyl-lipoteichoic acid synthesis (n=24), linked, unsubstituted (EC 2.7.8.12), encoded by 152331_._19_._peg_._2289.
- 24 ATP + 24 D-Alanine + Isoheptadecanoyllipoteichoic acid (n=24), linked, unsubstituted => 24 PPi + 24 AMP + 48 H+ + Isoheptadecanoyllipoteichoic acid (n=24), linked, D-alanine substituted in the cytosol. isoheptadecanoyl-lipoteichoic acid synthesis (n=24), unlinked, D-alanine substituted, encoded by 152331_._19_._peg_._717.
- 24 UDP-glucose + Isoheptadecanoyllipoteichoic acid (n=24), linked, unsubstituted => 24 UDP + Isoheptadecanoyllipoteichoic acid (n=24), linked, glucose substituted in the cytosol. isoheptadecanoyl-lipoteichoic acid synthesis (n=24), linked, glucose substituted (EC 2.4.1.52), no gene assigned.
- 24 UDP-N-acetylglucosamine + Isoheptadecanoyllipoteichoic acid (n=24), linked, unsubstituted => 24 UDP + Isoheptadecanoyllipoteichoic acid (n=24), linked, N-acetyl-D-glucosamine in the cytosol. isoheptadecanoyl-lipoteichoic acid synthesis (n=24), linked, N-acetylglucosamine substituted (EC 2.7.8.-), no gene assigned.
- O2 + 2 2-Octaprenylphenol => 2 2-Octaprenyl-6-hydroxyphenol in the cytosol. 2-octaprenylphenol hydroxylase, no gene assigned.
- H+ + ocdca + Glycerophosphoglycerol => H2O + 1-Acyl-sn-glycero-3-phosphoglycerol octadecanoyl in the cytosol. Lysophospholipase L1 (2-acylglycerophosphoglycerol, n-C18:0) (periplasm) (EC 3.1.1.5), no gene assigned.
- H+ + ocdca + 1-Acyl-sn-glycero-3-phosphoglycerol octadecanoyl => H2O + Phosphatidylglycerol dioctadecanoyl in the cytosol. Phospholipase A2 (phosphatidylglycerol, n-C18:0) (periplasm) (EC 3.1.1.4), no gene assigned.
- 2 Phosphatidylglycerol dioctadecanoyl => Glycerol + Stearoylcardiolipin (B. subtilis) in the cytosol. stearoyl-cardiolipin synthase, no gene assigned.
- S-Adenosyl-L-methionine + Tetrahydropteroyltri-L-glutamate => S-Adenosyl-homocysteine + H+ + 5-Methyltetrahydropteroyltri-L-glutamate in the cytosol. Methyltransferase (EC 2.1.1.-), encoded by 152331_._19_._peg_._473.
- S-Adenosyl-L-methionine + Phospholipid olefinic fatty acid <=> S-Adenosyl-homocysteine + H+ + Phospholipid methylene fatty acid in the cytosol. S-Adenosyl-L-methionine:unsaturated-phospholipid methyltransferase (methenylating) (EC 2.1.1.16), encoded by 152331_._19_._peg_._532.
- S-Adenosyl-homocysteine + H+ + Menaquinone 7 => S-Adenosyl-L-methionine + 2dmmq7 in the cytosol. S-adenosylmethione:2-demthylmenaquinone methyltransferase (menaquinone 7), no gene assigned.
- NADH + CO2 + PPi + H+ + 2dmmq7 => NAD + 1-4-Dihydroxy-2-naphthoate + all-trans-Heptaprenyl diphosphate in the cytosol. 1,4-dihydroxy-2-naphthoate octaprenyltransferase, no gene assigned.
- ATP + H2CO3 + Holo-[carboxylase] <=> ADP + Phosphate + H+ + Carboxybiotin-carboxyl-carrier protein in the cytosol. biotin-carboxyl-carrier-protein:carbon-dioxide ligase (ADP-forming) (EC 6.3.4.14), encoded by 152331_._19_._peg_._1564 and 152331_._19_._peg_._1566.
- Acetyl-CoA + Carboxybiotin-carboxyl-carrier protein => Malonyl-CoA + Holo-[carboxylase] in the cytosol. Acetyl-CoA:carbon-dioxide ligase (ADP-forming) (EC 6.4.1.2), encoded by 152331_._19_._peg_._1567 and 152331_._19_._peg_._1568.